A KEGG organism pathway
Organism: Riemerella anatipestifer RA-CH-2 (Prokaryotes > Bacteria > Bacteroidota > Riemerella)
Derived from the reference map by orthology, which does not show that the pathway is active here.

Reaction sequence 1:
(1) UDP-glucose <=> UDP-alpha-D-galactose (R00291, EC 5.1.3.2). Catalysed by UDP-glucose 4-epimerase: G148_1240.
(2) UDP-alpha-D-galactose <=> UDP-alpha-D-galactofuranose (R00505, EC 5.4.99.9). Catalysed by UDP-galactopyranose mutase: G148_0116.

Further reactions:
D-Tagatose 6-phosphate <=> D-Tagatose 1,6-bisphosphate. D-Tagatose 6-phosphate + ATP <=> D-Tagatose 1,6-bisphosphate + ADP (R03236, EC 2.7.1.11). Catalysed by 6-phosphofructokinase 1: G148_1024.
D-Tagatose 6-phosphate <=> D-Tagatose 1,6-bisphosphate. CTP + D-Tagatose 6-phosphate <=> CDP + D-Tagatose 1,6-bisphosphate (R03237, EC 2.7.1.11). Catalysed by 6-phosphofructokinase 1: G148_1024.
D-Tagatose 6-phosphate <=> D-Tagatose 1,6-bisphosphate. UTP + D-Tagatose 6-phosphate <=> UDP + D-Tagatose 1,6-bisphosphate (R03238, EC 2.7.1.11). Catalysed by 6-phosphofructokinase 1: G148_1024.
D-Tagatose 6-phosphate <=> D-Tagatose 1,6-bisphosphate. ITP + D-Tagatose 6-phosphate <=> IDP + D-Tagatose 1,6-bisphosphate (R03239, EC 2.7.1.11). Catalysed by 6-phosphofructokinase 1: G148_1024.
alpha-D-Glucose <=> alpha-D-Glucose 6-phosphate. ATP + alpha-D-Glucose <=> ADP + alpha-D-Glucose 6-phosphate (R01786, EC 2.7.1.2). Catalysed by glucokinase: G148_2037; glucokinase: G148_0255.
D-Glucose 1-phosphate <=> alpha-D-Glucose 6-phosphate (R00959, EC 5.4.2.2). Catalysed by phosphoglucomutase: G148_0936.

Compounds on the reference map, across all species:
UDP-glucose; D-Glucose; UDP-alpha-D-galactose; D-Fructose 6-phosphate; Sucrose; D-Fructose; D-Glucose 1-phosphate; Glycerone phosphate; Glycerol; D-Glyceraldehyde 3-phosphate; D-Galactose; myo-Inositol; D-Mannose; Lactose; alpha-D-Glucose; alpha-D-Galactose 1-phosphate; Raffinose; D-Glyceraldehyde; alpha-D-Glucose 6-phosphate; D-Sorbitol; D-Tagatose; D-Galactonate; alpha-D-Galactose; D-Tagatose 6-phosphate; D-Galactose 6-phosphate; N-Acetyl-D-galactosamine; 2-Dehydro-3-deoxy-D-galactonate; alpha-D-Galactosyl-(1->3)-1D-myo-inositol; 2-Dehydro-3-deoxy-6-phospho-D-galactonate; Stachyose; Galactitol; D-Galactosamine; D-Galactono-1,5-lactone; D-Galactono-1,4-lactone; UDP-alpha-D-galactofuranose; D-Tagatose 1,6-bisphosphate; Lactose 6'-phosphate; Melibiitol; Epimelibiose; 3-beta-D-Galactosyl-sn-glycerol; Melibiose; D-Gal alpha 1->6D-Gal alpha 1->6D-Glucose; Galactan; Galactitol 1-phosphate; N-Acetyl-D-galactosamine 6-phosphate; D-Galactosamine 6-phosphate

The pathway described above: Galactose metabolism - Riemerella anatipestifer RA-CH-2
KEGG pathway rae00052
Class: Metabolism > Carbohydrate metabolism

Modules complete in this genome:
UDP-Galf biosynthesis, UDP-Glc => UDP-Galf (M01004)

Related pathways:
Glycolysis / Gluconeogenesis; Pentose phosphate pathway; Pentose and glucuronate interconversions; Fructose and mannose metabolism; Amino sugar and nucleotide sugar metabolism
